Drug metabolism - other enzymes in Fusobacterium nucleatum subsp. nucleatum
Subsystem of 76856.6 (emmamglass/PATHGENN), a genome-scale metabolic model of Fusobacterium nucleatum subsp. nucleatum. It holds 5 reactions and 3 genes.
The model file names no subsystems; reactions are grouped by the subsystem or pathway that their identifiers have in BiGG, VMH, KEGG or MetaCyc, so a group may be only a fragment of its pathway.
Identifiers like fnu:FN0288 are KEGG genes, often of other species, which seem to stand in for this genome's matching genes.

1. 6-Methylthiopurine 5'-Monophosphate Ribonucleotide:Diphosphate Phospho-D-Ribosyltransferase, EC 2.4.2.8
   PRPP + 6-Methylmercaptopurine <=> 6-Methylthioinosine-5'-monophosphate + PPi + H+  (cytosol)
   Genes: fnu:FN0288

2. 6-Thioinosine 5'-Monophosphate:Diphosphate Phospho-D-Ribosyltransferase, EC 2.4.2.8
   Mercaptopurine + PRPP <=> 6-Thioinosine 5'-monophosphate + PPi + H+  (cytosol)
   Genes: fnu:FN0288

3. 6-thioinosine 5'-monophosphate:NAD+ oxidoreductase, EC 1.1.1.205
   H2O + NAD + 6-Thioinosine 5'-monophosphate <=> 6-Thioxanthine 5'-monophosphate + NADH + H+  (cytosol)
   Genes: fnu:FN1231

4. 6-Thioxanthine 5'-Monophosphate:L-Glutamine Amido-Ligase (Amp-Forming), EC 6.3.5.2
   6-Thioxanthine 5'-monophosphate + H2O + ATP + L-Glutamine <=> 6-Thioguanosine monophosphate + PPi + AMP + L-Glutamate + 3 H+  (cytosol)
   Genes: fnu:FN1444

5. 6-Thioguanosine Monophosphate:Diphosphate Phospho-D-Ribosyltransferase, EC 2.4.2.8
   Thioguanine + PRPP <=> PPi + H+ + 6-Thioguanosine monophosphate  (cytosol)
   Genes: fnu:FN0288

Genes: fnu:FN1444, fnu:FN0288, fnu:FN1231